A KEGG organism pathway
Organism: Listeria monocytogenes 6179 (serotype 1/2a) (Prokaryotes > Bacteria > Bacilli > Listeria)
Projected from a reference pathway through KEGG orthologs, so not all of it need apply to this organism.

[Reactions]
  5-Oxopentanoate <=> Glutarate. 5-Oxopentanoate + NAD+ + H2O <=> Glutarate + NADH + H+ (R02401, EC 1.2.1.20). Catalysed by succinate-semialdehyde dehydrogenase / glutarate-semialdehyde dehydrogenase: LM6179_01229.
  Acetoacetyl-CoA => Acetyl-CoA. 2 Acetyl-CoA <=> CoA + Acetoacetyl-CoA (R00238, EC 2.3.1.9). Catalysed by acetyl-CoA C-acetyltransferase: LM6179_02158.
  Enzyme N6-(dihydrolipoyl)lysine => Enzyme N6-(lipoyl)lysine. Enzyme N6-(dihydrolipoyl)lysine + NAD+ <=> Enzyme N6-(lipoyl)lysine + NADH + H+ (R07618, EC 1.8.1.4). Catalysed by dihydrolipoyl dehydrogenase: lpdA (LM6179_01374), lpdA (LM6179_02114).
  D-Lysine <=> 6-Amino-2-oxohexanoate. D-Lysine + 2-Oxo acid <=> 6-Amino-2-oxohexanoate + D-Amino acid (R02851, EC 2.6.1.21). Catalysed by D-alanine transaminase: dat (LM6179_02371).

The pathway described above: Lysine degradation - Listeria monocytogenes 6179 (serotype 1/2a)
KEGG pathway lmoq00310
Class: Metabolism > Amino acid metabolism
